One subsystem of 2011007.0 (lanl/friendlyNets), a genome-scale metabolic model of Bacillus sp. FJAT-45037: 9 reactions and 7 genes.
The model file names no subsystems; reactions are grouped by the subsystem or pathway that their identifiers have in BiGG, VMH, KEGG or MetaCyc, so a group may be only a fragment of its pathway.

1. Thiamin hydrolase, EC 3.5.99.2
   H2O + Thiamin -> 4-Methyl-5--2-hydroxyethyl-thiazole + H+ + Toxopyrimidine  (cytosol)
   Genes: WP_100372194.1

2. ATP:4-amino-5-hydroxymethyl-2-methylpyrimidine 5-phosphotransferase, EC 2.7.1.49
   Toxopyrimidine + ATP -> 4-Amino-5-phosphomethyl-2-methylpyrimidine + ADP + H+  (cytosol)
   Genes: WP_100372461.1

3. ATP:4-amino-2-methyl-5-phosphomethylpyrimidine phosphotransferase, EC 2.7.4.7
   ATP + H+ + 4-Amino-5-phosphomethyl-2-methylpyrimidine -> ADP + 4-Amino-2-methyl-5-diphosphomethylpyrimidine  (cytosol)
   Genes: WP_100372461.1

4. 2-methyl-4-amino-5-hydroxymethylpyrimidine-diphosphate:4-methyl-5-(2-phosphoethyl)-thiazole 2-methyl-4-aminopyridine-5-methenyltransferase, EC 2.5.1.3
   4-Methyl-5--2-phosphoethyl-thiazole + 4-Amino-2-methyl-5-diphosphomethylpyrimidine -> Thiamine phosphate + PPi  (cytosol)
   Genes: WP_100374596.1

5. ATP:thiamin-phosphate phosphotransferase, EC 2.7.4.16
   ATP + H+ + Thiamine phosphate -> ADP + TPP  (cytosol)
   Genes: WP_100371607.1

6. thiamine-phosphate diphosphorylase, EC 2.5.1.3
   2-(2-Carboxy-4-methylthiazol-5-yl)ethyl phosphate + 2 H+ + 4-Amino-2-methyl-5-diphosphomethylpyrimidine -> CO2 + PPi + Thiamine phosphate  (cytosol)
   Genes: WP_100374596.1

7. ATP:4-methyl-5-(2-hydroxyethyl)-thiazole 2-phosphotransferase, EC 2.7.1.50
   ATP + 4-Methyl-5--2-hydroxyethyl-thiazole -> ADP + H+ + 4-Methyl-5--2-phosphoethyl-thiazole  (cytosol)
   Genes: WP_269799261.1

8. 1-Deoxy-D-xylulose-5-phosphate pyruvate-lyase (carboxylating), EC 2.2.1.7
   Pyruvate + H+ + Glyceraldehyde3-phosphate -> CO2 + 1-deoxy-D-xylulose5-phosphate  (cytosol)
   Genes: WP_100373427.1

9. glycine oxidase, EC 1.4.3.19
   O2 + Glycine -> Iminoglycine + H2O2  (cytosol)
   Genes: WP_100372460.1

Genes: WP_100374596.1, WP_100372461.1, WP_100372194.1, WP_100373427.1, WP_269799261.1, WP_100371607.1, WP_100372460.1

Subsystem: Thiamine metabolism